Pathway: Nucleotide metabolism - Tepiditoga spiralis
KEGG pathway ocy01232
Organism: Tepiditoga spiralis (Prokaryotes > Bacteria > Thermotogota > Tepiditoga)
Projected from a reference pathway through KEGG orthologs, so not all of it need apply to this organism.
Class: Pathway map

Guanine ribonucleotide biosynthesis, IMP => GDP,GTP (module M00050, complete in this genome)
1) IMP => Xanthosine 5'-phosphate. IMP + NAD+ + H2O <=> Xanthosine 5'-phosphate + NADH + H+ (R01130, EC 1.1.1.205). Catalysed by IMP dehydrogenase: guaB (OSSY52_15000).
2) Xanthosine 5'-phosphate => GMP. ATP + Xanthosine 5'-phosphate + Ammonia <=> AMP + Diphosphate + GMP (R01230, EC 6.3.5.2). Catalysed by GMP synthase (glutamine-hydrolysing): guaA (OSSY52_14710). Alternatively: ATP + Xanthosine 5'-phosphate + L-Glutamine + H2O <=> AMP + Diphosphate + GMP + L-Glutamate (R01231, EC 6.3.5.2). Catalysed by GMP synthase (glutamine-hydrolysing): guaA.
3) GMP <=> GDP. ATP + GMP <=> ADP + GDP (R00332, EC 2.7.4.8). Catalysed by guanylate kinase: gmk (OSSY52_02320).
4) GDP <=> GTP. ATP + GDP <=> ADP + GTP (R00330, EC 2.7.4.6). Catalysed by nucleoside-diphosphate kinase: OSSY52_17870.

Pyrimidine ribonucleotide biosynthesis, UMP => UDP/UTP,CDP/CTP (module M00052, complete in this genome)
1) UMP <=> UDP. ATP + UMP <=> ADP + UDP (R00158, EC 2.7.4.22). Catalysed by uridylate kinase: pyrH (OSSY52_19630).
2) UDP <=> UTP. ATP + UDP <=> ADP + UTP (R00156, EC 2.7.4.6). Catalysed by nucleoside-diphosphate kinase: OSSY52_17870.
3) UTP => CTP. ATP + UTP + Ammonia <=> ADP + Orthophosphate + CTP (R00571, EC 6.3.4.2). Catalysed by CTP synthase: pyrG (OSSY52_09140). Alternatively: ATP + UTP + L-Glutamine + H2O <=> ADP + Orthophosphate + CTP + L-Glutamate (R00573, EC 6.3.4.2). Catalysed by CTP synthase: pyrG.
4) CTP <=> CDP. ATP + CDP <=> ADP + CTP (R00570, EC 2.7.4.6). Catalysed by nucleoside-diphosphate kinase: OSSY52_17870.

Adenine ribonucleotide biosynthesis, IMP => ADP,ATP (module M00049, complete in this genome)
1) IMP => N6-(1,2-Dicarboxyethyl)-AMP. GTP + IMP + L-Aspartate <=> GDP + Orthophosphate + N6-(1,2-Dicarboxyethyl)-AMP (R01135, EC 6.3.4.4). Catalysed by adenylosuccinate synthase: purA (OSSY52_17670).
2) N6-(1,2-Dicarboxyethyl)-AMP => AMP. N6-(1,2-Dicarboxyethyl)-AMP <=> Fumarate + AMP (R01083, EC 4.3.2.2). Catalysed by adenylosuccinate lyase: purB (OSSY52_17680).
3) AMP <=> ADP. ATP + AMP <=> 2 ADP (R00127, EC 2.7.4.3). Catalysed by adenylate kinase: OSSY52_10580.
4) ADP <=> ATP. ATP + NDP <=> ADP + Nucleoside triphosphate (R00331, EC 2.7.4.6). Catalysed by nucleoside-diphosphate kinase: OSSY52_17870.

Deoxyribonucleotide biosynthesis, ADP/GDP/CDP/UDP => dATP/dGTP/dCTP/dUTP (module M00053, partly present)
1) ADP => dADP. dADP + Thioredoxin disulfide + H2O <=> Thioredoxin + ADP (R02017, EC 1.17.4.1). Catalysed by ribonucleoside-diphosphate reductase alpha chain: OSSY52_12700.
2) dADP <=> dATP. ATP + dADP <=> ADP + dATP (R01137, EC 2.7.4.6). Catalysed by nucleoside-diphosphate kinase: OSSY52_17870.
3) New starting compound: GDP => dGDP. dGDP + Thioredoxin disulfide + H2O <=> GDP + Thioredoxin (R02019, EC 1.17.4.1). Catalysed by ribonucleoside-diphosphate reductase alpha chain: OSSY52_12700.
4) dGDP <=> dGTP. ATP + dGDP <=> ADP + dGTP (R01857, EC 2.7.4.6). Catalysed by nucleoside-diphosphate kinase: OSSY52_17870.
5) New starting compound: CDP => dCDP. dCDP + Thioredoxin disulfide + H2O <=> Thioredoxin + CDP (R02024, EC 1.17.4.1). Catalysed by ribonucleoside-diphosphate reductase alpha chain: OSSY52_12700.
6) dCDP <=> dCTP. ATP + dCDP <=> ADP + dCTP (R02326, EC 2.7.4.6). Catalysed by nucleoside-diphosphate kinase: OSSY52_17870.
7) New starting compound: UDP <=> dUDP. dUDP + Thioredoxin disulfide + H2O <=> Thioredoxin + UDP (R02018, EC 1.17.4.1). Catalysed by ribonucleoside-diphosphate reductase alpha chain: OSSY52_12700.
8) dUDP <=> dUTP. ATP + dUDP <=> ADP + dUTP (R02331, EC 2.7.4.6). Catalysed by nucleoside-diphosphate kinase: OSSY52_17870.

Pyrimidine deoxyribonucleotide biosynthesis, UDP => dTTP (module M00938, partly present)
1) UDP <=> dUDP. Reaction R02018 (OSSY52_12700), as in step 7 of module M00053.
2) dUDP <=> dUTP. Reaction R02331 (OSSY52_17870), as in step 8 of module M00053.
3) dUTP => dUMP. Reaction R02100. No gene is listed for this step.
4) dUMP => dTMP. 5,10-Methylenetetrahydrofolate + dUMP + NADPH + H+ <=> Tetrahydrofolate + dTMP + NADP+ (R06613, EC 2.1.1.148). Catalysed by thymidylate synthase (FAD): thyX (OSSY52_18310).
5) dTMP => dTDP. ATP + dTMP <=> ADP + dTDP (R02094, EC 2.7.4.9). Catalysed by dTMP kinase: OSSY52_06110.
6) dTDP <=> dTTP. ATP + dTDP <=> ADP + dTTP (R02093, EC 2.7.4.6). Catalysed by nucleoside-diphosphate kinase: OSSY52_17870.

Adenine ribonucleotide degradation, AMP => Urate (module M00958, partly present)
1) AMP => IMP. Reaction R00181. No gene is listed for this step.
2) IMP => Inosine. IMP + H2O <=> Inosine + Orthophosphate (R01126, EC 3.1.3.5). Catalysed by 5'/3'-nucleotidase: surE (OSSY52_00120); 5'-nucleotidase / UDP-sugar diphosphatase: ushA (OSSY52_01810).
3) From the substrate of step 1: AMP => Adenosine. AMP + H2O <=> Adenosine + Orthophosphate (R00183, EC 3.1.3.5). Catalysed by 5'/3'-nucleotidase: surE; 5'-nucleotidase / UDP-sugar diphosphatase: ushA.
4) Adenosine => Inosine. Adenosine + H2O <=> Inosine + Ammonia (R01560, EC 3.5.4.4). Catalysed by purine-nucleoside/S-methyl-5'-thioadenosine phosphorylase / adenosine deaminase: OSSY52_14680.
5) Inosine <=> Hypoxanthine. Inosine + Orthophosphate <=> Hypoxanthine + alpha-D-Ribose 1-phosphate (R01863, EC 2.4.2.1). Catalysed by purine-nucleoside phosphorylase: OSSY52_14160, deoD_2 (OSSY52_22150); purine-nucleoside phosphorylase: deoD_1 (OSSY52_06290); purine-nucleoside/S-methyl-5'-thioadenosine phosphorylase / adenosine deaminase: OSSY52_14680.
6) Hypoxanthine => Xanthine. Hypoxanthine + NAD+ + H2O <=> Xanthine + NADH + H+ (R01768, EC 1.17.1.4). Catalysed by xanthine dehydrogenase FAD-binding subunit: xdhB2 (OSSY52_01400).
7) Xanthine => Urate. Xanthine + NAD+ + H2O <=> Urate + NADH + H+ (R02103, EC 1.17.1.4). Catalysed by xanthine dehydrogenase FAD-binding subunit: xdhB2.

Guanine ribonucleotide degradation, GMP => Urate (module M00959, partly present)
1) GMP => Guanosine. GMP + H2O <=> Guanosine + Orthophosphate (R01227, EC 3.1.3.5). Catalysed by 5'/3'-nucleotidase: surE; 5'-nucleotidase / UDP-sugar diphosphatase: ushA.
2) Guanosine <=> Guanine. Guanosine + Orthophosphate <=> Guanine + alpha-D-Ribose 1-phosphate (R02147, EC 2.4.2.1). Catalysed by purine-nucleoside phosphorylase: OSSY52_14160, deoD_2; purine-nucleoside phosphorylase: deoD_1; purine-nucleoside/S-methyl-5'-thioadenosine phosphorylase / adenosine deaminase: OSSY52_14680.
3) Guanine => Xanthine. Guanine + H2O <=> Xanthine + Ammonia (R01676, EC 3.5.4.3). Catalysed by guanine deaminase: guaD (OSSY52_14760).
4) Xanthine => Urate. Reaction R02103 (xdhB2), as in step 7 of module M00958.

Further reactions
- AMP => Adenine. AMP + H2O <=> Adenine + D-Ribose 5-phosphate (R00182, EC 3.2.2.4). Catalysed by AMP nucleosidase: OSSY52_19410.
- Adenine <=> AMP. AMP + Diphosphate <=> Adenine + 5-Phospho-alpha-D-ribose 1-diphosphate (R00190, EC 2.4.2.7). Catalysed by adenine phosphoribosyltransferase: apt (OSSY52_07030).
- Adenine => Hypoxanthine. Adenine + H2O <=> Hypoxanthine + Ammonia (R01244, EC 3.5.4.2). Catalysed by adenine deaminase: ade (OSSY52_09440).
- Hypoxanthine => IMP. IMP + Diphosphate <=> Hypoxanthine + 5-Phospho-alpha-D-ribose 1-diphosphate (R01132, EC 2.4.2.8). Catalysed by hypoxanthine phosphoribosyltransferase: OSSY52_14150.
- Deoxyguanosine => dGMP. ATP + Deoxyguanosine <=> ADP + dGMP (R01967, EC 2.7.1.113). Catalysed by deoxyguanosine kinase: OSSY52_13970.
- dGMP => Deoxyguanosine. dGMP + H2O <=> Deoxyguanosine + Orthophosphate (R01968, EC 3.1.3.5). Catalysed by 5'/3'-nucleotidase: surE; 5'-nucleotidase / UDP-sugar diphosphatase: ushA.
- Deoxyguanosine <=> Guanine. Deoxyguanosine + Orthophosphate <=> Guanine + 2-Deoxy-D-ribose 1-phosphate (R01969, EC 2.4.2.1). Catalysed by purine-nucleoside phosphorylase: OSSY52_14160, deoD_2; purine-nucleoside phosphorylase: deoD_1.
- Guanine => GMP. GMP + Diphosphate <=> Guanine + 5-Phospho-alpha-D-ribose 1-diphosphate (R01229, EC 2.4.2.8). Catalysed by hypoxanthine phosphoribosyltransferase: OSSY52_14150.
- dGMP <=> dGDP. ATP + dGMP <=> ADP + dGDP (R02090, EC 2.7.4.8). Catalysed by guanylate kinase: gmk.
- Uracil => UMP. UMP + Diphosphate <=> Uracil + 5-Phospho-alpha-D-ribose 1-diphosphate (R00966, EC 2.4.2.9). Catalysed by uracil phosphoribosyltransferase: upp (OSSY52_06400).
- UMP => Uridine. UMP + H2O <=> Uridine + Orthophosphate (R00963, EC 3.1.3.5). Catalysed by 5'/3'-nucleotidase: surE; 5'-nucleotidase / UDP-sugar diphosphatase: ushA.
- Uridine => UMP. ATP + Uridine <=> ADP + UMP (R00964, EC 2.7.1.48). Catalysed by uridine kinase: OSSY52_02820, udk (OSSY52_11380).
- Uridine => UMP. GTP + Uridine <=> GDP + UMP (R00968, EC 2.7.1.48). Catalysed by uridine kinase: OSSY52_02820, udk.
- Uridine <=> Uracil. Uridine + Orthophosphate <=> Uracil + alpha-D-Ribose 1-phosphate (R01876, EC 2.4.2.2). Catalysed by pyrimidine-nucleoside phosphorylase: OSSY52_12570.
- CMP => Cytidine. CMP + H2O <=> Cytidine + Orthophosphate (R00511, EC 3.1.3.5). Catalysed by 5'/3'-nucleotidase: surE; 5'-nucleotidase / UDP-sugar diphosphatase: ushA.
- Cytidine => CMP. ATP + Cytidine <=> ADP + CMP (R00513, EC 2.7.1.48). Catalysed by uridine kinase: OSSY52_02820, udk.
- CMP <=> CDP. ATP + CMP <=> ADP + CDP (R00512, EC 2.7.4.25). Catalysed by CMP/dCMP kinase: cmk (OSSY52_06070).
- Cytidine => CMP. GTP + Cytidine <=> GDP + CMP (R00517, EC 2.7.1.48). Catalysed by uridine kinase: OSSY52_02820, udk.
- Cytidine => Uridine. Cytidine + H2O <=> Uridine + Ammonia (R01878, EC 3.5.4.5). Catalysed by cytidine deaminase: OSSY52_05040.
- Cytidine <=> Cytosine. Cytidine + Orthophosphate <=> Cytosine + alpha-D-Ribose 1-phosphate (R02296, EC 2.4.2.2). Catalysed by pyrimidine-nucleoside phosphorylase: OSSY52_12570.
- dCMP => dUMP. dCMP + H2O <=> dUMP + Ammonia (R01663, EC 3.5.4.12). Catalysed by dCMP deaminase: OSSY52_21120.
- dUMP => dUDP. ATP + dUMP <=> ADP + dUDP (R02098, EC 2.7.4.9). Catalysed by dTMP kinase: OSSY52_06110.
- dUMP => Deoxyuridine. dUMP + H2O <=> Deoxyuridine + Orthophosphate (R02102, EC 3.1.3.5). Catalysed by 5'/3'-nucleotidase: surE; 5'-nucleotidase / UDP-sugar diphosphatase: ushA.
- Deoxyuridine => dUMP. ATP + Deoxyuridine <=> ADP + dUMP (R02099, EC 2.7.1.21). Catalysed by thymidine kinase: tdk (OSSY52_06800).
- dCMP => Deoxycytidine. dCMP + H2O <=> Deoxycytidine + Orthophosphate (R01664, EC 3.1.3.5). Catalysed by 5'/3'-nucleotidase: surE; 5'-nucleotidase / UDP-sugar diphosphatase: ushA.
- dCMP <=> dCDP. ATP + dCMP <=> ADP + dCDP (R01665, EC 2.7.4.25). Catalysed by CMP/dCMP kinase: cmk.
- Deoxycytidine => Deoxyuridine. Deoxycytidine + H2O <=> Deoxyuridine + Ammonia (R02485, EC 3.5.4.5). Catalysed by cytidine deaminase: OSSY52_05040.
- dTMP => Thymidine. dTMP + H2O <=> Thymidine + Orthophosphate (R01569, EC 3.1.3.5). Catalysed by 5'/3'-nucleotidase: surE; 5'-nucleotidase / UDP-sugar diphosphatase: ushA.
- Thymidine => dTMP. ATP + Thymidine <=> ADP + dTMP (R01567, EC 2.7.1.21). Catalysed by thymidine kinase: tdk.
- Thymidine <=> Thymine. Thymidine + Orthophosphate <=> Thymine + 2-Deoxy-D-ribose 1-phosphate (R01570, EC 2.4.2.2). Catalysed by pyrimidine-nucleoside phosphorylase: OSSY52_12570.
- dTTP => dTMP. dTTP + H2O <=> dTMP + Diphosphate (R11323, EC 3.6.1.9, 3.6.1.-). Catalysed by nucleoside triphosphate diphosphatase: mazG (OSSY52_11460); nucleoside triphosphate pyrophosphatase: maf (OSSY52_21860).
- Adenosine <=> Adenine. Adenosine + Orthophosphate <=> Adenine + alpha-D-Ribose 1-phosphate (R01561, EC 2.4.2.1). Catalysed by purine-nucleoside phosphorylase: OSSY52_14160, deoD_2; purine-nucleoside phosphorylase: deoD_1; purine-nucleoside/S-methyl-5'-thioadenosine phosphorylase / adenosine deaminase: OSSY52_14680.
- Xanthine => Xanthosine 5'-phosphate. Xanthosine 5'-phosphate + Diphosphate <=> Xanthine + 5-Phospho-alpha-D-ribose 1-diphosphate (R02142, EC 2.4.2.8). Catalysed by hypoxanthine phosphoribosyltransferase: OSSY52_14150.
- Xanthosine 5'-phosphate => Xanthosine. Xanthosine 5'-phosphate + H2O <=> Xanthosine + Orthophosphate (R02719, EC 3.1.3.5). Catalysed by 5'/3'-nucleotidase: surE; 5'-nucleotidase / UDP-sugar diphosphatase: ushA.
- Xanthosine <=> Xanthine. Xanthosine + Orthophosphate <=> Xanthine + alpha-D-Ribose 1-phosphate (R02297, EC 2.4.2.1). Catalysed by purine-nucleoside phosphorylase: OSSY52_14160, deoD_2; purine-nucleoside phosphorylase: deoD_1.
- ATP => AMP. ATP + H2O <=> AMP + Diphosphate (R00087, EC 3.6.1.9). Catalysed by nucleoside triphosphate diphosphatase: mazG.
- ATP => dATP. ATP + Formate <=> dATP + CO2 + H2O (R11634, EC 1.1.98.6). Catalysed by ribonucleoside-triphosphate reductase (formate): OSSY52_09050, nrdD (OSSY52_18710).
- GTP => GMP. GTP + H2O <=> GMP + Diphosphate (R00426, EC 3.6.1.9). Catalysed by nucleoside triphosphate diphosphatase: mazG.
- GTP => dGTP. GTP + Formate <=> dGTP + CO2 + H2O (R11633, EC 1.1.98.6). Catalysed by ribonucleoside-triphosphate reductase (formate): OSSY52_09050, nrdD.
- UTP => UMP. UTP + H2O <=> UMP + Diphosphate (R00662, EC 3.6.1.9, 3.6.1.-). Catalysed by nucleoside triphosphate diphosphatase: mazG; nucleoside triphosphate pyrophosphatase: maf.
- UTP => dUTP. UTP + Formate <=> dUTP + CO2 + H2O (R11635, EC 1.1.98.6). Catalysed by ribonucleoside-triphosphate reductase (formate): OSSY52_09050, nrdD.
- CTP => CMP. CTP + H2O <=> CMP + Diphosphate (R00515, EC 3.6.1.9, 3.6.1.-). Catalysed by nucleoside triphosphate diphosphatase: mazG; nucleoside triphosphate pyrophosphatase: maf.
- CTP => dCTP. CTP + Formate <=> dCTP + CO2 + H2O (R11636, EC 1.1.98.6). Catalysed by ribonucleoside-triphosphate reductase (formate): OSSY52_09050, nrdD.
- XTP => Xanthosine 5'-phosphate. XTP + H2O <=> Xanthosine 5'-phosphate + Diphosphate (R02720, EC 3.6.1.66). Catalysed by XTP/dITP diphosphohydrolase: OSSY52_12340.
- dIDP <=> dITP. ATP + dIDP <=> ADP + dITP (R03530, EC 2.7.4.6). Catalysed by nucleoside-diphosphate kinase: OSSY52_17870.
- dITP => 2'-Deoxyinosine 5'-phosphate. dITP + H2O <=> 2'-Deoxyinosine 5'-phosphate + Diphosphate (R03531, EC 3.6.1.66). Catalysed by XTP/dITP diphosphohydrolase: OSSY52_12340.
- 2'-Deoxyinosine 5'-phosphate => Deoxyinosine. 2'-Deoxyinosine 5'-phosphate + H2O <=> Deoxyinosine + Orthophosphate (R12958, EC 3.1.3.5). Catalysed by 5'/3'-nucleotidase: surE; 5'-nucleotidase / UDP-sugar diphosphatase: ushA.
- Deoxyinosine <=> Hypoxanthine. Deoxyinosine + Orthophosphate <=> Hypoxanthine + 2-Deoxy-D-ribose 1-phosphate (R02748, EC 2.4.2.1). Catalysed by purine-nucleoside phosphorylase: OSSY52_14160, deoD_2; purine-nucleoside phosphorylase: deoD_1.
- IDP <=> ITP. ATP + IDP <=> ADP + ITP (R00722, EC 2.7.4.6). Catalysed by nucleoside-diphosphate kinase: OSSY52_17870.
- dAMP <=> dADP. ATP + dAMP <=> ADP + dADP (R01547, EC 2.7.4.3). Catalysed by adenylate kinase: OSSY52_10580.
- dAMP => Deoxyadenosine. dAMP + H2O <=> Deoxyadenosine + Orthophosphate (R02088, EC 3.1.3.5). Catalysed by 5'/3'-nucleotidase: surE; 5'-nucleotidase / UDP-sugar diphosphatase: ushA.
- Deoxyadenosine <=> Adenine. Deoxyadenosine + Orthophosphate <=> Adenine + 2-Deoxy-D-ribose 1-phosphate (R02557, EC 2.4.2.1). Catalysed by purine-nucleoside phosphorylase: OSSY52_14160, deoD_2; purine-nucleoside phosphorylase: deoD_1.

Modules complete in this genome
- Adenine ribonucleotide biosynthesis, IMP => ADP,ATP (M00049)
- Guanine ribonucleotide biosynthesis, IMP => GDP,GTP (M00050)
- Pyrimidine ribonucleotide biosynthesis, UMP => UDP/UTP,CDP/CTP (M00052)
